AGORA 1.03 Geobacillus stearothermophilus ATCC 7953: Lysine metabolism
Organism: Geobacillus stearothermophilus ATCC 7953
7 reactions and 7 genes.

reaction | equation | compartment | EC | gene rule | PMID
Lysine biosynthesis AAA pathway 2/AcetylCoA to Lysine | N2-Acetyl-L-aminoadipyl-delta-phosphate + NADPH -> N2-Acetyl-L-aminoadipate semialdehyde + NADP+ + phosphate | cytosol | - | g.241233.CDS.2079 | -
Acetyl-L,L-diaminopimelate aminotransferase | 2-Oxoglutarate + N6-Acetyl-LL-2,6-diaminoheptanedioate <-> N Acetyl L 2 amino 6 oxopimelate + L-glutamate(1-) | cytosol | - | g.241233.CDS.2878 | -
N-acetyl-L,L-diaminopimelate deacetylase irreversible | H2O + N6-Acetyl-LL-2,6-diaminoheptanedioate -> LL-2,6-Diaminoheptanedioate + acetate | cytosol | - | g.241233.CDS.2511 | -
diaminopimelate epimerase | LL-2,6-Diaminoheptanedioate <-> meso-2,6-Diaminoheptanedioate | cytosol | 5.1.1.7 | g.241233.CDS.2766 | -
diaminopimelate decarboxylase | meso-2,6-Diaminoheptanedioate + H+ -> CO2 + L-lysinium(1+) | cytosol | 4.1.1.20 | g.241233.CDS.2850 | -
lysine decarboxylase | H+ + L-lysinium(1+) -> 1,5-Diaminopentane + CO2 | cytosol | 4.1.1.18 | g.241233.CDS.2029 or g.241233.CDS.567 | -
L-2-Amino-6-oxopimelate conversion to 2,3,4,5-Tetrahydrodipicolinate (spontaneous) | L-2-Amino-6-oxopimelate -> H2O + H+ + 2,3,4,5-Tetrahydrodipicolinate | cytosol | - | unknown gene | -

Genes: g.241233.CDS.2079, g.241233.CDS.2878, g.241233.CDS.2511, g.241233.CDS.2850, g.241233.CDS.2766, g.241233.CDS.2029, g.241233.CDS.567